Pyruvate metabolism in Prevotella denticola F0289
Subsystem of KBase model GCF_000193395.1, a genome-scale metabolic model of Prevotella denticola F0289. It holds 9 reactions and 9 genes.
The model file names no subsystems; reactions are grouped by the subsystem or pathway that their identifiers have in BiGG, VMH, KEGG or MetaCyc, so a group may be only a fragment of its pathway.

1. (S)-Malate:NADP+ oxidoreductase(oxaloacetate-decarboxylating) (rxn00161_c0), EC 1.1.1.40
   NADP + L-Malate → NADPH + CO2 + Pyruvate  (cytosol)
   Genes: HMPREF9137_RS00790
   KEGG R00216

2. (R)-Lactate:ferricytochrome-c 2-oxidoreductase (rxn00146_c0), EC 1.1.2.4
   2 Cytochrome c3+ + D-Lactate ⇌ Pyruvate + 2 H+ + 2 Cytochrome c2+  (cytosol)
   Genes: HMPREF9137_RS07190
   KEGG R00197

3. ATP:pyruvate,water phosphotransferase (rxn00147_c0), EC 2.7.9.2
   H2O + ATP + Pyruvate → Phosphate + AMP + Phosphoenolpyruvate + 3 H+  (cytosol)
   Genes: HMPREF9137_RS10250
   KEGG R00199

4. ATP:pyruvate,phosphate phosphotransferase (rxn00151_c0), EC 2.7.9.1
   ATP + Phosphate + Pyruvate ⇌ PPi + AMP + Phosphoenolpyruvate + 2 H+  (cytosol)
   Genes: HMPREF9137_RS10720
   KEGG R00206

5. phosphate:oxaloacetate carboxy-lyase (adding phosphate;phosphoenolpyruvate-forming) (rxn00251_c0), EC 4.1.1.31
   H2O + CO2 + Phosphoenolpyruvate → Phosphate + Oxaloacetate + H+  (cytosol)
   KEGG R00345

6. oxaloacetate carboxy-lyase (pyruvate-forming) (rxn00162_c0), EC 1.1.1.38, 1.1.1.40, 4.1.1.112
   Oxaloacetate + H+ → CO2 + Pyruvate  (cytosol)
   Genes: HMPREF9137_RS09805
   KEGG R00217

7. (R)-Lactate:NAD+ oxidoreductase (rxn00500_c0), EC 1.1.1.28
   NAD + D-Lactate ⇌ NADH + Pyruvate + H+  (cytosol)
   Genes: HMPREF9137_RS07190
   KEGG R00704

8. Acetyl-CoA:formate C-acetyltransferase (rxn00157_c0), EC 2.3.1.54
   Acetyl-CoA + Formate ⇌ CoA + Pyruvate  (cytosol)
   Genes: HMPREF9137_RS08685 or (HMPREF9137_RS06230 and HMPREF9137_RS08690)
   KEGG R00212

9. (R)-S-Lactoylglutathione hydrolase (rxn01274_c0), EC 3.1.2.6
   H2O + (R)-S-Lactoylglutathione → GSH + H+ + D-Lactate  (cytosol)
   Genes: HMPREF9137_RS11100
   KEGG R01736

Genes: HMPREF9137_RS07190, HMPREF9137_RS10250, HMPREF9137_RS09805, HMPREF9137_RS10720, HMPREF9137_RS00790, HMPREF9137_RS11100, HMPREF9137_RS08685, HMPREF9137_RS06230, HMPREF9137_RS08690